YL58 (AGStecher/OMM12-Resource): S-methyl-5-thio-alpha-D-ribose 1-phosphate degradation II
Organism: Blautia producta
3 reactions and 4 genes.

- MTTL + O-Acetyl-L-homoserine => H+ + L-Methionine + Acetate in the cytosol. O-acetyl-L-homoserine:methanethiol 3-amino-3-carboxypropyltransferase (EC 2.5.1.49), encoded by QQQ93901_1 or QQQ95382_1.
- O-Acetyl-L-homoserine + H2S => Acetate + Homocysteine in the cytosol. O-acetyl-L-homoserine:hydrogen sulfide S-(3-amino-3-carboxypropyl)transferase (EC 2.5.1.49), encoded by QQQ93901_1 or QQQ95382_1.
- O-Acetyl-L-serine + H2S2O3 + trdrd => H+ + Acetate + L-Cysteine + Sulfite + trdox in the cytosol. O3-acetyl-L-serine:thiosulfate 2-amino-2-carboxyethyltransferase (reducing, L-cysteine-forming) (EC 2.5.1.49), encoded by QQQ91423_1 or QQQ93901_1 or QQQ95382_1 or QQQ95429_1.